Pathway: Dioxin degradation - Citrobacter sp. Y3
KEGG pathway ciy00621
Organism: Citrobacter sp. Y3 (Prokaryotes > Bacteria > Enterobacteria > Citrobacter)
The steps and any description are KEGG's general ones. This genome's genes are matched to them by orthology.
Only part of this genome's gene assignments is listed here.
Class: Metabolism > Xenobiotics biodegradation and metabolism

Dioxins and dioxin-like compounds, including PCDDs, PCDFs and PCBs, are persistent organic pollutants (POPs) that are resistant to environmental degradation. However, POPs can be degraded by certain microorganisms with acquisition of a novel set of enzymes, such as biphenyl degradation by Paraburkholderia xenovorans LB400 involving four novel enzymes encoded in operon-like structures. DDT, another POP, and carbazol are also known to be degraded in similar pathways.

Reactions:
- 2-Hydroxymuconate <=> gamma-Oxalocrotonate (R03966, EC 5.3.2.6). Catalysed by 4-oxalocrotonate tautomerase: pptA (HAP28_12175).
